CMP-legionaminate biosynthesis I in an organism or community that the file does not name
Subsystem of miBC2022_Anaerotardibacter_muris_CLA_AA_M13-draft (thh32/MiMiC2), a genome-scale metabolic model of an organism or community that the file does not name. It holds 3 reactions and 2 genes.

1. L-glutamine:D-fructose-6-phosphate isomerase (deaminating) (rxn00555_c0), EC 2.6.1.16, 5.3.1.19
   L-Glutamine + D-fructose-6-phosphate <=> L-Glutamate + D-Glucosamine phosphate  (cytosol)
   Genes: NODE_8_length_82720_cov_50.464068_34352_36172
   KEGG R00768; MetaNetX MNXR106675

2. L-glutamine:D-fructose-6-phosphate isomerase (deaminating) (rxn15064_c0), EC 2.6.1.16, 5.3.1.19
   L-Glutamine + 6-O-phosphonato-beta-D-fructofuranose <=> L-Glutamate + D-Glucosamine phosphate  (cytosol)
   Genes: NODE_8_length_82720_cov_50.464068_34352_36172

3. D-Glucosamine 1-phosphate 1,6-phosphomutase (rxn01485_c0), EC 5.4.2.10
   D-Glucosamine1-phosphate <=> D-Glucosamine phosphate  (cytosol)
   Genes: NODE_7_length_90798_cov_54.412892_24343_25671
   KEGG R02060; MetaNetX MNXR102526